agita_genomic (mishakula-group/Dechloromonas_agitata_GSM): cholesterol degradation to androstenedione I (cholesterol oxidase)
Organism: an organism or community that the file does not name
37 reactions and 2 genes.

1. Succinyl-CoA:acetyl-CoA C-acyltransferase (3OXCOAT), EC 2.3.1.16
   CoA-c0 + 3-Oxoadipyl-CoA-c0 => Acetyl-CoA-c0 + Succinyl-CoA-c0  (cytosol)
   Genes: NZ_KI912532_1_2268105_2269373

2. acetyl-CoA:propanoyl-CoA 2-C-acetyltransferase (ACACT10m), EC 2.3.1.16
   Acetyl-CoA-c0 + Propionyl-CoA-c0 <=> CoA-c0 + 2-Methylacetoacetyl-CoA-c0  (cytosol)
   Genes: NZ_KI912532_1_2268105_2269373

3. butanoyl-CoA:acetyl-CoA C-butanoyltransferase (ACACT2), EC 2.3.1.16
   Acetyl-CoA-c0 + Butyryl-CoA-c0 <=> CoA-c0 + 3-Oxohexanoyl-CoA-c0  (cytosol)
   Genes: NZ_KI912532_1_2268105_2269373

4. (S)-hydroxyhexanoyl-CoA:NAD+ oxidoreductase (HACD2), EC 1.1.1.35
   NAD-c0 + (S)-Hydroxyhexanoyl-CoA-c0 <=> H+-c0 + NADH-c0 + 3-Oxohexanoyl-CoA-c0  (cytosol)
   Genes: NZ_KI912532_1_2270363_2272231

5. (S)-3-Hydroxyhexadecanoyl-CoA:NAD+ oxidoreductase (HACD7), EC 1.1.1.35
   NAD-c0 + (S)-3-Hydroxyhexadecanoyl-CoA-c0 <=> H+-c0 + NADH-c0 + 3-Oxopalmitoyl-CoA-c0  (cytosol)
   Genes: NZ_KI912532_1_2270363_2272231

6. myristoyl-CoA:acetylCoA C-myristoyltransferase (ACACT7m), EC 2.3.1.16
   Acetyl-CoA-c0 + Myristoyl-CoA-c0 <=> CoA-c0 + 3-Oxopalmitoyl-CoA-c0  (cytosol)
   Genes: NZ_KI912532_1_2268105_2269373

7. Octanoyl-CoA:acetyl-CoA C-acyltransferase (ACACT4m), EC 2.3.1.16
   Acetyl-CoA-c0 + Octanoyl-CoA-c0 <=> CoA-c0 + 3-Oxodecanoyl-CoA-c0  (cytosol)
   Genes: NZ_KI912532_1_2268105_2269373

8. (S)-hydroxydecanoyl-CoA:NAD+ oxidoreductase (HACD4), EC 1.1.1.35
   NAD-c0 + (S)-Hydroxydecanoyl-CoA-c0 <=> H+-c0 + NADH-c0 + 3-Oxodecanoyl-CoA-c0  (cytosol)
   Genes: NZ_KI912532_1_2270363_2272231

9. (S)-3-hydroxydodecanoyl-CoA:NAD+ oxidoreductase (HACD5), EC 1.1.1.35
   NAD-c0 + (S)-3-Hydroxydodecanoyl-CoA-c0 <=> H+-c0 + NADH-c0 + 3-Oxododecanoyl-CoA-c0  (cytosol)
   Genes: NZ_KI912532_1_2270363_2272231

10. Decanoyl-CoA:acetyl-CoA C-acyltransferase (ACACT5r_1), EC 2.3.1.16
   Acetyl-CoA-c0 + Decanoyl-CoA-c0 <=> CoA-c0 + 3-Oxododecanoyl-CoA-c0  (cytosol)
   Genes: NZ_KI912532_1_2268105_2269373

11. Hexanoyl-CoA:acetyl-CoA C-acyltransferase (rxn03248_c0), EC 2.3.1.16
   Acetyl-CoA-c0 + Hexanoyl-CoA <=> CoA-c0 + 3-Oxooctanoyl-CoA-c0  (cytosol)
   Genes: NZ_KI912532_1_2268105_2269373

12. (S)-hydroxyoctanoyl-CoA:NAD+ oxidoreductase (HACD3), EC 1.1.1.35
   NAD-c0 + (S)-Hydroxyoctanoyl-CoA-c0 <=> H+-c0 + NADH-c0 + 3-Oxooctanoyl-CoA-c0  (cytosol)
   Genes: NZ_KI912532_1_2270363_2272231

13. 3alpha,7alpha,24-trihydroxy-5beta-cholestanoyl-CoA:NAD+ oxidoreductase (rxn03287_c0), EC 1.1.1.35
   NAD-c0 + 3alpha,7alpha,24-Trihydroxy-5beta-cholestanoyl-CoA <=> H+-c0 + NADH-c0 + 3alpha,7alpha-Dihydroxy-5beta-24-oxocholestanoyl-CoA  (cytosol)
   Genes: NZ_KI912532_1_2270363_2272231

14. 3alpha,7alpha,12alpha,24-tetrahydroxy-5beta-cholestanoyl-CoA:NAD+ oxidoreductase (rxn03289_c0), EC 1.1.1.35
   NAD-c0 + 3alpha,7alpha,12alpha,24-Tetrahydroxy-5beta-cholestanoyl-CoA-c0 <=> H+-c0 + NADH-c0 + 3alpha,7alpha,12alpha-Trihydroxy-5beta-24-oxocholestanoyl-CoA  (cytosol)
   Genes: NZ_KI912532_1_2270363_2272231

15. 3alpha,7alpha,12alpha,24-tetrahydroxy-5beta-cholestanoyl-CoA:NAD+ oxidoreductase (rxn15495_c0), EC 1.1.1.35
   NAD-c0 + (24R,25R)-3alpha,7alpha,12alpha,24-Tetrahydroxy-5beta-cholestan-26- oyl-CoA <=> H+-c0 + NADH-c0 + 3alpha,7alpha,12alpha-Trihydroxy-5beta-24-oxocholestanoyl-CoA  (cytosol)
   Genes: NZ_KI912532_1_2270363_2272231

16. rxn03796 (rxn03796_c0), EC 2.3.1.16
   CoA-c0 + Benzoyl acetyl-CoA <=> H+-c0 + Acetyl-CoA-c0 + Benzoyl-CoA-c0  (cytosol)
   Genes: NZ_KI912532_1_2268105_2269373

17. Acyl-CoA:acetyl-CoA C-acyltransferase (KATp), EC 2.3.1.16
   Acetyl-CoA-c0 + Acyl-CoA-c0 <=> CoA-c0 + 3-Oxoacyl-CoA-c0  (cytosol)
   Genes: NZ_KI912532_1_2268105_2269373

18. (3S)-3-Hydroxyacyl-CoA:NAD+ oxidoreductase (HACDp), EC 1.1.1.35
   NAD-c0 + (S)-3-Hydroxyacyl-CoA-c0 <=> H+-c0 + NADH-c0 + 3-Oxoacyl-CoA-c0  (cytosol)
   Genes: NZ_KI912532_1_2270363_2272231

19. (3S)-3-Hydroxyacyl-CoA:NAD+ oxidoreductase (rxn03860_c0), EC 1.1.1.35
   NAD-c0 + (Hydroxymethylphenyl)succinyl-CoA-c0 <=> H+-c0 + NADH-c0 + Benzoylsuccinyl-CoA  (cytosol)
   Genes: NZ_KI912532_1_2270363_2272231

20. (S)-3-hydroxyacyl-CoA:NAD+ oxidoreductase (HADPCOADH3), EC 1.1.1.35
   H+-c0 + NADH-c0 + 3-Oxoadipyl-CoA-c0 => NAD-c0 + (3S)-3-Hydroxyadipyl-CoA-c0  (cytosol)
   Genes: NZ_KI912532_1_2270363_2272231

21. (S)-3-Hydroxybutanoyl-CoA:NAD+ oxidoreductase (HACD1), EC 1.1.1.35
   NAD-c0 + (S)-3-Hydroxybutyryl-CoA-c0 => H+-c0 + NADH-c0 + Acetoacetyl-CoA-c0  (cytosol)
   Genes: NZ_KI912532_1_2270363_2272231 Closed in the default model.

22. (S)-3-Hydroxytetradecanoyl-CoA:NAD+ oxidoreductase (HACD6), EC 1.1.1.35
   H+-c0 + NADH-c0 + 3-Oxotetradecanoyl-CoA-c0 => NAD-c0 + (S)-3-Hydroxytetradecanoyl-CoA-c0  (cytosol)
   Genes: NZ_KI912532_1_2270363_2272231

23. rxn07680 (rxn07680_c0), EC 1.1.1.35
   NAD-c0 + 3-Hydroxy-OPC8-CoA <=> H+-c0 + NADH-c0 + 3-Oxo-OPC8-CoA  (cytosol)
   Genes: NZ_KI912532_1_2270363_2272231

24. rxn07681 (rxn07681_c0), EC 2.3.1.16
   Acetyl-CoA-c0 + OPC6-CoA <=> CoA-c0 + 3-Oxo-OPC8-CoA  (cytosol)
   Genes: NZ_KI912532_1_2268105_2269373

25. Lauroyl-CoA:acetyl-CoA C-acyltransferase (ACACT6m), EC 2.3.1.16
   Acetyl-CoA-c0 + Lauroyl-CoA-c0 <=> CoA-c0 + 3-Oxotetradecanoyl-CoA-c0  (cytosol)
   Genes: NZ_KI912532_1_2268105_2269373

26. rxn07685 (rxn07685_c0), EC 2.3.1.16
   Acetyl-CoA-c0 + OPC4-CoA <=> CoA-c0 + 3-Oxo-OPC6-CoA  (cytosol)
   Genes: NZ_KI912532_1_2268105_2269373

27. rxn07689 (rxn07689_c0), EC 2.3.1.16
   Acetyl-CoA-c0 + (+)-7-Isojasmonic acid CoA <=> CoA-c0 + 3-Oxo-OPC4-CoA  (cytosol)
   Genes: NZ_KI912532_1_2268105_2269373

28. rxn07727 (rxn07727_c0), EC 2.3.1.16
   Acetyl-CoA-c0 + (4Z,7Z,10Z,13Z,16Z,19Z)-Docosahexaenoyl-CoA <=> CoA-c0 + (6Z,9Z,12Z,15Z,18Z,21Z)-3-Oxotetracosahexa-6,9,12,15,18,21-enoyl-CoA  (cytosol)
   Genes: NZ_KI912532_1_2268105_2269373

29. rxn07743 (rxn07743_c0), EC 2.3.1.16
   Acetyl-CoA-c0 + (4Z,7Z,10Z,13Z,16Z)-Docosapentaenoyl-CoA <=> CoA-c0 + (6Z,9Z,12Z,15Z,18Z)-3-Oxotetracosapenta-6,9,12,15,18-enoyl-CoA  (cytosol)
   Genes: NZ_KI912532_1_2268105_2269373

30. 7-methyl-3-oxo-6-octenoyl-CoA:acetyl-CoA C-acyltransferase (rxn07880_c0), EC 2.3.1.16
   CoA-c0 + 7-Methyl-3-oxo-6-octenoyl-CoA <=> Acetyl-CoA-c0 + 5-Methylhex-4-enoyl-CoA  (cytosol)
   Genes: NZ_KI912532_1_2268105_2269373

31. 3-methylcrotonyl-CoA:acetyl-CoA C-acyltransferase (rxn07884_c0), EC 2.3.1.16
   CoA-c0 + 5-Methyl-3-oxo-4-hexenoyl-CoA <=> H+-c0 + Acetyl-CoA-c0 + Dimethylacryloyl-CoA-c0  (cytosol)
   Genes: NZ_KI912532_1_2268105_2269373

32. rxn07684 (rxn07684_c0), EC 1.1.1.35
   NAD-c0 + 3-Hydroxy-OPC6-CoA <=> H+-c0 + NADH-c0 + 3-Oxo-OPC6-CoA  (cytosol)
   Genes: NZ_KI912532_1_2270363_2272231

33. rxn07688 (rxn07688_c0), EC 1.1.1.35
   NAD-c0 + 3-Hydroxy-OPC4-CoA <=> H+-c0 + NADH-c0 + 3-Oxo-OPC4-CoA  (cytosol)
   Genes: NZ_KI912532_1_2270363_2272231

34. 3-hydroxy-5-methylhex-4-enoyl-CoA:NAD+ oxidoreductase (rxn07883_c0), EC 1.1.1.35
   NAD-c0 + 3-Hydroxy-5-methylhex-4-enoyl-CoA <=> H+-c0 + NADH-c0 + 5-Methyl-3-oxo-4-hexenoyl-CoA  (cytosol)
   Genes: NZ_KI912532_1_2270363_2272231

35. 3-Hydroxy-2-methylpropanoate:NAD+ oxidoreductase (rxn15510_c0), EC 1.1.1.35
   NAD-c0 + (2R)-3-hydroxy-2-methylpropanoate <=> H+-c0 + NADH-c0 + (S)-Methylmalonate semialdehyde-c0  (cytosol)
   Genes: NZ_KI912532_1_2270363_2272231

36. 3-ketoacyl-CoA thiolase (rxn08767_c0), EC 2.3.1.16
   CoA-c0 + 3-Oxostearoyl-CoA-c0 => H+-c0 + Acetyl-CoA-c0 + Palmitoyl-CoA-c0  (cytosol)
   Genes: NZ_KI912532_1_2268105_2269373

37. 3-hydroxyacyl-CoA dehydrogenase (3-oxooctadecanoyl-CoA) (rxn08700_c0), EC 1.1.1.35
   NAD-c0 + (S)-3-Hydroxyoctadecanoyl-CoA-c0 => H+-c0 + NADH-c0 + 3-Oxostearoyl-CoA-c0  (cytosol)
   Genes: NZ_KI912532_1_2270363_2272231